S17_minglc_871_04-11-2021 (andreas-wagner-uzh/community-assembly-2022): Pantothenate and CoA biosynthesis
Organism: an organism or community that the file does not name
7 reactions.
The model file names no subsystems; reactions are grouped by the subsystem or pathway that their identifiers have in BiGG, VMH, KEGG or MetaCyc, so a group may be only a fragment of its pathway.

1. rxn01789
   NAD + pant-R <=> NADH + H+ + (R)-4-Dehydropantoate  (cytosol)

2. (R)-4-dehydropantoate:NAD+ 4-oxidoreductase
   H2O + NAD + (R)-4-Dehydropantoate <=> NADH + H+ + (R)-3,3-Dimethylmalate  (cytosol)

3. (R)-3,3-Dimethylmalate:NAD+ oxidoreductase (decarboxylating)
   NAD + (R)-3,3-Dimethylmalate <=> NADH + CO2 + H+ + 3mob  (cytosol)

4. (R)-4'-Phosphopantothenate:L-cysteine ligase
   ATP + L-Cysteine + 4-phosphopantothenate => PPi + AMP + (R)-4'-Phosphopantothenoyl-L-cysteine  (cytosol)

5. 2-Acetolactate pyruvate-lyase (carboxylating)
   2 Pyruvate => CO2 + ALCTT  (cytosol)

6. 2,3-Dihydroxy-3-methylbutanoate:NADP+ oxidoreductase (isomerizing)
   NADPH + H+ + ALCTT => NADP + 2,3-Dihydroxy-isovalerate  (cytosol)

7. 2,3-Dihydroxy-3-methylbutanoate hydro-lyase
   2,3-Dihydroxy-isovalerate => H2O + 3mob  (cytosol)